One subsystem of output_orthofinder_from_LF82 (PaulineGHG/aucomana), a genome-scale metabolic model of an organism or community that the file does not name: 3 reactions and 3 genes.

- H+ + (S)-2-aceto-2-hydroxybutanoate + NADPH => (R)-2,3-dihydroxy-3-methylpentanoate + NADP+ in the cytosol. Ketol-acid reductoisomerase, encoded by ECIAI1_3961.
- (R)-2,3-dihydroxy-3-methylpentanoate => H2O + (3S)-3-methyl-2-oxopentanoate in the cytosol. 2,3-Dihydroxy-3-methylvalerate dehydratase, encoded by ECIAI1_3958.
- L-isoleucine + 2-oxoglutarate <=> L-glutamate + (3S)-3-methyl-2-oxopentanoate in the cytosol. Branched-chain-amino-acid aminotransferase, encoded by ECIAI1_3957.

Subsystem: L-isoleucine biosynthesis III